Cardiolipin Biosynthesis CL(a-13:0/a-15:0/i-14:0/i-24:0) (SMP0044127, PW045031)

Organism: Homo sapiens
Category: Disease

Reactions and transport
1. NADH + Dihydroxyacetone phosphate + Hydrogen Ion => NAD + Glycerol 3-phosphate; enzyme: Glycerol-3-phosphate dehydrogenase [NAD(+)], cytoplasmic (GPD1)
2. Anteisotridecanoyl-CoA + Glycerol 3-phosphate => Coenzyme A + LPA(a-13:0/0:0); enzyme: Glycerol-3-phosphate acyltransferase 1, mitochondrial (GPAM)
3. Anteisopentadecanoyl-CoA + LPA(a-13:0/0:0) => Coenzyme A + PA(a-13:0/a-15:0); enzyme: 1-acyl-sn-glycerol-3-phosphate acyltransferase epsilon (AGPAT5)
4. Cytidine triphosphate + PA(a-13:0/a-15:0) => CDP-DG(a-13:0/a-15:0) + Pyrophosphate; enzyme: Phosphatidate cytidylyltransferase 2 (CDS2); EC 2.7.7.41
5. CDP-DG(a-13:0/a-15:0) + Glycerol 3-phosphate => Cytidine monophosphate + PGP(a-13:0/a-15:0); enzyme: CDP-diacylglycerol--glycerol-3-phosphate 3-phosphatidyltransferase, mitochondrial (PGS1); EC 2.7.8.5
6. Water + PGP(a-13:0/a-15:0) => PG(a-13:0/a-15:0) + Phosphate; enzyme: Phosphatidylglycerophosphatase and protein-tyrosine phosphatase 1 (PTPMT1)
7. PG(a-13:0/a-15:0) + CDP-DG(i-14:0/i-24:0) => Cytidine monophosphate + CL(a-13:0/a-15:0/i-14:0/i-24:0); enzyme: Cardiolipin synthase (CRLS1)

Linked pathways
Glycolysis via Dihydroxyacetone phosphate

Proteins
Phosphatidate cytidylyltransferase 2 (CDS2, O95674); Cardiolipin synthase (CRLS1, Q9UJA2); CDP-diacylglycerol--glycerol-3-phosphate 3-phosphatidyltransferase, mitochondrial (PGS1, Q32NB8); Glycerol-3-phosphate acyltransferase 1, mitochondrial (GPAM, Q9HCL2); Glycerol-3-phosphate dehydrogenase [NAD(+)], cytoplasmic (GPD1, P21695); Phosphatidylglycerophosphatase and protein-tyrosine phosphatase 1 (PTPMT1, Q8WUK0); 1-acyl-sn-glycerol-3-phosphate acyltransferase epsilon (AGPAT5, Q9NUQ2)

Metabolites
Anteisopentadecanoyl-CoA; Anteisotridecanoyl-CoA; CDP-DG(a-13:0/a-15:0); CDP-DG(i-14:0/i-24:0); CL(a-13:0/a-15:0/i-14:0/i-24:0); Coenzyme A; Cytidine monophosphate; Cytidine triphosphate; Dihydroxyacetone phosphate; Glycerol 3-phosphate; Hydrogen Ion; LPA(a-13:0/0:0); NAD; NADH; PA(a-13:0/a-15:0); PG(a-13:0/a-15:0); PGP(a-13:0/a-15:0); Phosphate; Pyrophosphate; Water

Summary
Cardiolipin (CL) is an important component of the inner mitochondrial membrane where it constitutes about 20% of the total lipid composition. It is essential for the optimal function of numerous enzymes that are involved in mitochondrial energy metabolism. (Wikipedia) Cardiolipin biosynthesis occurs mainly in the mitochondria, but there also exists an alternative synthesis route for CDP-diacylglycerol that takes place in the endoplasmic reticulum. This second route may supplement this pathway. All membrane-localized enzymes are coloured dark green in the image. First, dihydroxyacetone phosphate (or glycerone phosphate) from glycolysis is used by the cytosolic enzyme glycerol-3-phosphate dehydrogenase [NAD(+)] to synthesize sn-glycerol 3-phosphate. Second, the mitochondrial outer membrane enzyme glycerol-3-phosphate acyltransferase esterifies an acyl-group to the sn-1 position of sn-glycerol 3-phosphate to form 1-acyl-sn-glycerol 3-phosphate (lysophosphatidic acid or LPA). Third, the enzyme 1-acyl-sn-glycerol-3-phosphate acyltransferase converts LPA into phosphatidic acid (PA or 1,2-diacyl-sn-glycerol 3-phosphate) by esterifying an acyl-group to the sn-2 position of the glycerol backbone. PA is then transferred to the inner mitochondrial membrane to continue cardiolipin synthesis. Fourth, magnesium-dependent phosphatidate cytidylyltransferase catalyzes the conversion of PA into CDP-diacylglycerol. Fifth, CDP-diacylglycerol--glycerol-3-phosphate 3-phosphatidyltransferase synthesizes phosphatidylglycerophosphate (PGP). Sixth, phosphatidylglycerophosphatase and protein-tyrosine phosphatase dephosphorylates PGP to form phosphatidylglycerol (PG). Last, cardiolipin synthase catalyzes the synthesis of cardiolipin by transferring a phosphatidyl group from a second CDP-diacylglycerol to PG. It requires a divalent metal cation cofactor. Newly synthesized cardiolipins undergo remodeling, a process carried out by the enzyme tafazzin. A mutated tafazzin gene disrupts this post-synthetic remodeling and causes Barth syndrome (BTHS), an X-linked human disease (PMID: 16973164). BTHS patients seem to lack acyl specificity and consequently, many potential cardiolipin species can exist (PMID: 16226238).

References
PMID 16678169, PMID 21173190, PMID 22409430, PMID 18238778, PMID 16460752, PMID 24549054, PMID 7772607, PMID 14702039, PMID 17974005